# Cardiolipin Biosynthesis CL(11:0/i-18:0/24:0/a-25:0) (SMP0263026)

Organism: Mus musculus
Category: Metabolite Pathway / Metabolic

## Summary
Cardiolipin (CL) is an important component of the inner mitochondrial membrane where it constitutes about 20% of the total lipid composition. It is essential for the optimal function of numerous enzymes that are involved in mitochondrial energy metabolism (Wikipedia). Cardiolipin biosynthesis occurs mainly in the mitochondria, but there also exists an alternative synthesis route for CDP-diacylglycerol that takes place in the endoplasmic reticulum. This second route may supplement this pathway. All membrane-localized enzymes are coloured dark green in the image. First, dihydroxyacetone phosphate (or glycerone phosphate) from glycolysis is used by the cytosolic enzyme glycerol-3-phosphate dehydrogenase [NAD(+)] to synthesize sn-glycerol 3-phosphate. Second, the mitochondrial outer membrane enzyme glycerol-3-phosphate acyltransferase esterifies an acyl-group to the sn-1 position of sn-glycerol 3-phosphate to form 1-acyl-sn-glycerol 3-phosphate (lysophosphatidic acid or LPA). Third, the enzyme 1-acyl-sn-glycerol-3-phosphate acyltransferase converts LPA into phosphatidic acid (PA or 1,2-diacyl-sn-glycerol 3-phosphate) by esterifying an acyl-group to the sn-2 position of the glycerol backbone. PA is then transferred to the inner mitochondrial membrane to continue cardiolipin synthesis. Fourth, magnesium-dependent phosphatidate cytidylyltransferase catalyzes the conversion of PA into CDP-diacylglycerol. Fifth, CDP-diacylglycerol--glycerol-3-phosphate 3-phosphatidyltransferase synthesizes phosphatidylglycerophosphate (PGP). Sixth, phosphatidylglycerophosphatase and protein-tyrosine phosphatase dephosphorylates PGP to form phosphatidylglycerol (PG). Last, cardiolipin synthase catalyzes the synthesis of cardiolipin by transferring a phosphatidyl group from a second CDP-diacylglycerol to PG. It requires a divalent metal cation cofactor.

## References
PMID 3027100, PMID 3755721, PMID 3015943, PMID 1721057, PMID 16682971, PMID 16141072